One subsystem of Path2Models BMID000000141341, a genome-scale metabolic model of Bordetella parapertussis (strain 12822 / ATCC BAA-587 / NCTC 13253): 13 reactions and 28 genes.
The model assigns no subsystems; reactions are grouped by the KEGG pathway of their KEGG reaction, so a group may be only a fragment of its pathway. Arrows are two-way because the pipeline did not curate directions.

- ATP + 5-phosphoribosyl diphosphate <-> diphosphate(3-) + 1-(5-phospho-D-ribosyl)-ATP in the intracellular. 1-(5-phospho-D-ribosyl)-ATP:diphosphate phospho-alpha-D-ribosyl-transferase (EC 2.4.2.17), encoded by BPP2845 or BPP4266 or MetaCyc_BPP4266_MONOMER.
- H(+) + diphosphate(3-) + 1-(5-phosphoribosyl)-5'-AMP <-> 1-(5-phospho-D-ribosyl)-ATP + H2O in the intracellular. Phosphoribosyl-ATP pyrophosphohydrolase (EC 3.6.1.31), encoded by BPP4274 or MetaCyc_BPP4274_MONOMER.
- 3-(imidazol-4-yl)-2-oxopropyl phosphate(2-) + H2O <-> D-erythro-1-(imidazol-4-yl)glycerol 3-phosphate(2-) in the intracellular. D-erythro-1-(Imidazol-4-yl)glycerol 3-phosphate hydro-lyase (EC 4.2.1.19), encoded by BPP4269 or MetaCyc_BPP4269_MONOMER.
- H(+) + D-erythro-1-(imidazol-4-yl)glycerol 3-phosphate(2-) + 5-amino-1-(5-phospho-D-ribosyl)imidazole-4-carboxamide(2-) + L-glutamate <-> 5-[(5-phospho-1-deoxy-D-ribulos-1-ylimino)methylamino]-1-(5-phospho-D-ribosyl)imidazole-4-carboxamide + L-glutamine zwitterion in the intracellular. R04558 (EC 2.4.2.-, 4.1.3.-), encoded by BPP4272 or BPP4270 or MetaCyc_BPP4272_MONOMER.
- 1-(5-phospho-D-ribosyl)-5-[(5-phospho-D-ribosylamino)methylideneamino]imidazole-4-carboxamide(4-) <-> 5-[(5-phospho-1-deoxy-D-ribulos-1-ylimino)methylamino]-1-(5-phospho-D-ribosyl)imidazole-4-carboxamide in the intracellular. N-(5'-Phospho-D-ribosylformimino)-5-amino-1- (5''-phospho-D-ribosyl)-4-imidazolecarboxamide ketol-isomerase (EC 5.3.1.16), encoded by BPP4271 or MetaCyc_BPP4271_MONOMER.
- 1-(5-phospho-D-ribosyl)-5-[(5-phospho-D-ribosylamino)methylideneamino]imidazole-4-carboxamide(4-) <-> 1-(5-phosphoribosyl)-5'-AMP + H2O in the intracellular. 1-(5-phospho-D-ribosyl)-AMP 1,6-hydrolase (EC 3.5.4.19), encoded by BPP4273 or MetaCyc_BPP4273_MONOMER.
- H2O + N-formimidoyl-L-glutamate(1-) <-> formamide + L-glutamate in the intracellular. N-Formimino-L-glutamate formiminohydrolase (EC 3.5.3.8), encoded by BPP0633.
- 3-(imidazol-4-yl)-2-oxopropyl phosphate(2-) + L-glutamate <-> L-histidinol phosphate(1-) + 2-oxoglutarate in the intracellular. 5-Amino-2-oxopentanoate:2-oxoglutarate aminotransferase (EC 2.6.1.9), encoded by BPP2850 or BPP4268 or MetaCyc_BPP4268_MONOMER or MetaCyc_BPP2850_MONOMER.
- L-histidinol(1+) + phosphate <-> L-histidinol phosphate(1-) + H2O in the intracellular. L-Histidinol-phosphate phosphohydrolase (EC 3.1.3.15), encoded by MetaCyc_BPP4269_MONOMER.
- L-glutamate + 5-formimidoyltetrahydrofolate(2-) <-> N-formimidoyl-L-glutamate(1-) + (6S)-5,6,7,8-tetrahydrofolate in the intracellular. 5-Formiminotetrahydrofolate:L-glutamate N-formiminotransferase (EC 2.1.2.5, 4.3.1.4), encoded by BPP0633.
- 2 H(+) + NADH(2-) + imidazole-4-acetate <-> imidazole-4-acetaldehyde + H2O + NAD(+) in the intracellular. Imidazole acetaldehyde:NAD+ oxidoreductase (EC 1.2.1.3), encoded by BPP0670 or BPP1323 or BPP2166 or BPP4173 or BPP4379 or MetaCyc_BPP4251_MONOMER or MetaCyc_BPP2723_MONOMER.
- H2O + L-histidinal + NAD(+) <-> 2 H(+) + NADH(2-) + L-histidine zwitterion in the intracellular. L-histidinal:NAD+ oxidoreductase (EC 1.1.1.23), encoded by BPP4267 or MetaCyc_BPP4267_MONOMER.
- H(+) + NADH(2-) + L-histidinal <-> L-histidinol(1+) + NAD(+) in the intracellular. L-Histidinol:NAD+ oxidoreductase (EC 1.1.1.23), encoded by BPP4267 or MetaCyc_BPP4267_MONOMER.

Subsystem: Histidine metabolism